One subsystem of Path2Models BMID000000141420, a genome-scale metabolic model of Pseudonocardia dioxanivorans (strain ATCC 55486 / DSM 44775 / JCM 13855 / CB1190): 34 reactions and 61 genes.
The model assigns no subsystems; reactions are grouped by the KEGG pathway of their KEGG reaction, so a group may be only a fragment of its pathway. Arrows are two-way because the pipeline did not curate directions.

1. 4-carboxymethylenebut-2-en-4-olide lactonohydrolase, EC 3.1.1.45
   H2O + trans-dienelactone ⇌ H(+) + maleylacetate  (intracellular)
   Genes: Psed_0235 or Psed_6290 or Psed_6301 or MetaCyc_GHMF_239_MONOMER or MetaCyc_GHMF_3511_MONOMER or MetaCyc_GHMF_3539_MONOMER or MetaCyc_GHMF_6088_MONOMER or MetaCyc_GHMF_6344_MONOMER or MetaCyc_GHMF_6355_MONOMER

2. Benzene-1,2,4-triol:oxygen 1,2-oxidoreductase (decyclizing), EC 1.13.11.37
   2 H(+) + maleylacetate ⇌ dioxygen + benzene-1,2,4-triol  (intracellular)
   Genes: Psed_4969 or MetaCyc_GHMF_2260_MONOMER or MetaCyc_GHMF_2315_MONOMER or MetaCyc_GHMF_5016_MONOMER or MetaCyc_GHMF_6433_MONOMER

3. 1,2,4-trihydroxybenzene:NAD oxidoreductase, EC 1.6.5.7
   H(+) + benzene-1,2,4-triol + NAD(+) ⇌ 2 H(+) + NADH(2-) + 2-hydroxy-1,4-benzoquinone  (intracellular)
   Genes: MetaCyc_GHMF_6791_MONOMER

4. 5-Chloro-1,2,4-trihydroxybenzene chloride-lyase, EC 4.5.1.-
   2 H(+) + 2-hydroxy-1,4-benzoquinone + Cl(-) ⇌ H(+) + 5-chlorohydroxyquinol  (intracellular)

5. R05446, EC 1.14.13.-
   H2O + Cl(-) + 5-chlorohydroxyquinol + 2 NAD(+) ⇌ H(+) + 2 NADH(2-) + 2,5-dichloro-p-quinol + dioxygen  (intracellular)
   Genes: Psed_0810 or Psed_1441

6. benzene,NADH:oxygene 1,2-oxidoreductase, EC 1.14.12.3
   H(+) + NADH(2-) + benzene + dioxygen ⇌ cis-1,2-dihydrobenzene-1,2-diol + NAD(+)  (intracellular)
   Genes: Psed_0810 or Psed_1441 or Psed_4208

7. phenol hydroxylase, EC 1.14.13.-
   H2O + phenol + NAD(+) ⇌ H(+) + NADH(2-) + benzene + dioxygen  (intracellular)
   Genes: Psed_0766 or Psed_0767 or Psed_0768 or Psed_0769 or Psed_0770

8. phenol hydroxylase, EC 1.14.13.-, 1.14.13.29, 1.14.13.7
   H(+) + NADH(2-) + phenol + dioxygen ⇌ catechol + H2O + NAD(+)  (intracellular)
   Genes: Psed_0766 or Psed_0767 or Psed_0768 or Psed_0769 or Psed_0770

9. R05418, EC 1.14.13.-
   H2O + glyoxylate + NAD(+) + 2,4,5-trichlorophenol ⇌ NADH(2-) + dioxygen + (2,4,5-trichlorophenoxy)acetate  (intracellular)
   Genes: MetaCyc_GHMF_4328_MONOMER

10. R05355, EC 1.3.1.32
   Cl(-) + maleylacetate + NAD(+) ⇌ NADH(2-) + 2-chloromaleylacetate  (intracellular)
   Genes: MetaCyc_GHMF_2307_MONOMER

11. R05511, EC 3.1.1.45
   H2O + cis-2-chloro-4-carboxylatomethylenebut-2-en-1,4-olide ⇌ H(+) + 2-chloromaleylacetate  (intracellular)
   Genes: Psed_0235 or Psed_6290 or Psed_6301

12. R05408, EC 1.13.11.-
   H2O + 2,6-dichloro-p-hydroquinone + dioxygen ⇌ 2 H(+) + 2-chloromaleylacetate + Cl(-)  (intracellular)

13. 1,3,4,6-tetrachloro-1,4-cyclohexadiene chlorohydrolase, EC 3.8.1.5
   H2O + (3R,6R)-1,3,4,6-tetrachlorocyclohexa-1,4-diene ⇌ H(+) + 2,4,5-trichlorocyclohexa-2,5-dien-1-ol + Cl(-)  (intracellular)
   Genes: Psed_4309 or Psed_5292 or MetaCyc_GHMF_4350_MONOMER or MetaCyc_GHMF_5342_MONOMER

14. R05370, EC 3.8.1.5
   H2O + 2,4,5-trichlorocyclohexa-2,5-dien-1-ol ⇌ H(+) + Cl(-) + 2,5-dichloro-2,5-cyclohexadiene-1,4-diol  (intracellular)
   Genes: Psed_4309 or Psed_5292 or MetaCyc_GHMF_4350_MONOMER or MetaCyc_GHMF_5342_MONOMER

15. Chloroacetic acid halidohydrolase, EC 3.8.1.10, 3.8.1.2, 3.8.1.3, 3.8.1.9
   H(+) + glycolate + Cl(-) ⇌ chloroacetate + H2O  (intracellular)
   Genes: Psed_0128 or Psed_1297 or Psed_1904 or MetaCyc_GHMF_131_MONOMER or MetaCyc_GHMF_1271_MONOMER or MetaCyc_GHMF_1321_MONOMER or MetaCyc_GHMF_2126_MONOMER or MetaCyc_GHMF_2183_MONOMER or MetaCyc_GHMF_2207_MONOMER or MetaCyc_GHMF_2699_MONOMER or MetaCyc_GHMF_2778_MONOMER or MetaCyc_GHMF_2983_MONOMER or MetaCyc_GHMF_3461_MONOMER or MetaCyc_GHMF_1932_MONOMER

16. beta-hexachlorocyclohexane halidohydrolase, EC 3.8.1.5
   H2O + beta-hexachlorocyclohexane ⇌ H(+) + Cl(-) + beta-2,3,4,5,6-Pentachlorocyclohexanol  (intracellular)
   Genes: Psed_4309 or Psed_5292

17. beta-2,3,4,5,6-Pentachlorocyclohexanol halidohydrolase, EC 3.8.1.5
   H2O + beta-2,3,4,5,6-Pentachlorocyclohexanol ⇌ H(+) + Cl(-) + beta-2,3,5,6-Tetrachloro-1,4-cyclohexanediol  (intracellular)
   Genes: Psed_4309 or Psed_5292

18. R05390, EC 5.5.1.1
   H(+) + 3-chloro-cis,cis-muconate(2-) ⇌ CO(2) + Cl(-) + protoanemonin  (intracellular)
   Genes: Psed_0821 or Psed_3094 or Psed_6064

19. Protoanemonin lactonohydrolase, EC 3.1.1.45
   H2O + protoanemonin ⇌ H(+) + cis-Acetylacrylate  (intracellular)
   Genes: Psed_0235 or Psed_6290 or Psed_6301

20. R05484
   2 H(+) + Cl(-) + 2,5-dichlorophenol ⇌ 2,4,5-trichlorocyclohexa-2,5-dien-1-ol  (intracellular)

21. R05483
   H(+) + 1,2,4-trichlorobenzene + Cl(-) ⇌ (3R,6R)-1,3,4,6-tetrachlorocyclohexa-1,4-diene  (intracellular)

22. R05403, EC 2.5.1.-
   H(+) + glutathione disulfide(2-) + 2,6-dichloro-p-hydroquinone + Cl(-) ⇌ 2,3,6-trichlorohydroquinone + 2 glutathione  (intracellular)

23. R05402, EC 2.5.1.-
   H(+) + glutathione disulfide(2-) + Cl(-) + 2,3,6-trichlorohydroquinone ⇌ 2 glutathione + Tetrachlorohydroquinone  (intracellular)

24. Pentachlorophenol,NADPH:oxygen oxidoreductase (hydroxylating, dechloronating), EC 1.14.13.50
   H2O + Cl(-) + 2 NADP(+) + Tetrachlorohydroquinone ⇌ H(+) + pentachlorophenolate + dioxygen + 2 NADPH  (intracellular)
   Genes: MetaCyc_GHMF_70_MONOMER or MetaCyc_GHMF_259_MONOMER or MetaCyc_GHMF_283_MONOMER or MetaCyc_GHMF_635_MONOMER or MetaCyc_GHMF_2772_MONOMER or MetaCyc_GHMF_4478_MONOMER or MetaCyc_GHMF_6682_MONOMER

25. catechol:oxygen 1,2-oxidoreductase, EC 1.13.11.1
   2 H(+) + 2-chloro-cis,cis-muconate(2-) ⇌ 3-chlorocatechol + dioxygen  (intracellular)
   Genes: Psed_0764 or Psed_2225 or Psed_6065 or MetaCyc_GHMF_6118_MONOMER

26. catechol:oxygen 1,2-oxidoreductase, EC 1.13.11.1
   H(+) + 2,3,5-trichloro-cis,cis-muconate(2-) ⇌ dioxygen + 3,4,6-trichlorocatechol  (intracellular)
   Genes: Psed_0764 or Psed_2225 or Psed_6065

27. R05406, EC 1.13.11.2
   H(+) + 5-Chloro-2-hydroxymuconic semialdehyde ⇌ 4-chlorocatechol + dioxygen  (intracellular)
   Genes: Psed_2527 or Psed_2528

28. R04258, EC 1.13.11.1
   2 H(+) + 3-chloro-cis,cis-muconate(2-) ⇌ 4-chlorocatechol + dioxygen  (intracellular)
   Genes: Psed_0764 or Psed_2225 or Psed_6065 or MetaCyc_GHMF_2260_MONOMER

29. tetrachlorocatechol:oxygen 1,2-oxidoreductase, EC 1.13.11.1
   H(+) + tetrachloro-cis,cis-muconate(2-) ⇌ dioxygen + tetrachlorocatechol  (intracellular)
   Genes: Psed_0764 or Psed_2225 or Psed_6065

30. 2,4-dichlorophenol,NADPH:oxygen oxidoreductase(6-hydroxylating), EC 1.14.13.20
   H2O + 3,5-dichlorocatechol + NADP(+) ⇌ H(+) + 2,4-dichlorophenol + dioxygen + NADPH  (intracellular)
   Genes: MetaCyc_GHMF_719_MONOMER

31. 4-Carboxymethylenebut-2-en-4-olide lactonohydrolase, EC 3.1.1.45
   H2O + 4-carboxylatomethylenebut-2-en-4-olide ⇌ H(+) + maleylacetate  (intracellular)
   Genes: Psed_0235 or Psed_6290 or Psed_6301 or MetaCyc_GHMF_239_MONOMER or MetaCyc_GHMF_3511_MONOMER or MetaCyc_GHMF_3539_MONOMER or MetaCyc_GHMF_6088_MONOMER or MetaCyc_GHMF_6344_MONOMER or MetaCyc_GHMF_6355_MONOMER

32. 4-carboxymethylenebut-2-en-4-olide lactonohydrolase, EC 3.1.1.45
   H2O + 2,5-dichloro-trans-dienelactone ⇌ H(+) + 2,5-dichloro-4-oxohex-2-enedioate(2-)  (intracellular)
   Genes: Psed_0235 or Psed_6290 or Psed_6301

33. 2,3,5-trichlorodienelactone lactonohydrolase, EC 3.1.1.45
   H2O + 2,3,5-Trichlorodienelactone ⇌ H(+) + 2,3,5-trichloromaleylacetic acid  (intracellular)
   Genes: Psed_0235 or Psed_6290 or Psed_6301

34. 2-Chloro-2,5-dihydro-5-oxofuran-2-acetate lyase (decyclizing), EC 5.5.1.7
   H(+) + 3-chloro-cis,cis-muconate(2-) ⇌ (2-chloro-5-oxo-2,5-dihydro-2-furyl)acetate  (intracellular)
   Genes: MetaCyc_GHMF_841_MONOMER

Subsystem: Chlorocyclohexane and chlorobenzene degradation